iCN1361 (SBRCNottingham/CnecatorGSM): peptidoglycan biosynthesis V (beta-lactam resistance)
Organism: Cupriavidus necator H16
4 reactions and 4 genes.
The model file names no subsystems; reactions are grouped by the subsystem or pathway that their identifiers have in BiGG, VMH, KEGG or MetaCyc, so a group may be only a fragment of its pathway.

1. 3.4.17.14-RXN (R_341714_RXN)
   UDP-N-acetyl-α-D-muramoyl-L-alanyl-γ-D-glutamyl-L-lysyl-D-alanyl-D-alanine + H2O => UDP-N-acetyl-α-D-muramoyl-L-alanyl-γ-D-glutamyl-L-lysyl-D-alanine + D-alanine  (cytosol)
   Genes: dacB
   KEGG R04611

2. RXN-11347 (R_RXN_11347), EC 2.7.8.13
   UDP-N-acetyl-α-D-muramoyl-L-alanyl-γ-D-glutamyl-L-lysyl-D-alanine + di-trans,octa-cis-undecaprenyl phosphate => undecaprenyl-diphospho-N-acetylmuramoyl-L-alanyl-γ-D-glutamyl-L-lysyl- D-alanine + UMP  (cytosol)
   Genes: mraY

3. RXN-11346 (R_RXN_11346), EC 2.4.1.227
   undecaprenyl-diphospho-N-acetylmuramoyl-L-alanyl-γ-D-glutamyl-L-lysyl- D-alanine + UDP-N-acetyl-α-D-glucosamine => ditrans,octacis-undecaprenyldiphospho-N-acetyl-(N-acetylglucosaminyl)muramoyl-L-alanyl-γ-D-glutamyl-L-lysyl-D-alanine + H+ + UDP  (cytosol)
   Genes: murG

4. RXN-11348 (R_RXN_11348), EC 2.4.1.129
   2 ditrans,octacis-undecaprenyldiphospho-N-acetyl-(N-acetylglucosaminyl)muramoyl-L-alanyl-γ-D-isoglutaminyl-N-(β-D-asparaginyl)-L-lysyl-D-alanine => a peptidoglycan dimer (E. faecium, tetrapeptide) + H+ + di-trans,octa-cis-undecaprenyl diphosphate  (cytosol)
   Genes: ftsI1

Genes: dacB, murG, mraY, ftsI1